Cardiolipin Biosynthesis CL(16:0/16:0/18:0/18:4(6Z,9Z,12Z,15Z)) (SMP0205929)

Organism: Homo sapiens
Category: Metabolite Pathway / Metabolic

Summary
Cardiolipin (CL) is an important component of the inner mitochondrial membrane where it constitutes about 20% of the total lipid composition. It is essential for the optimal function of numerous enzymes that are involved in mitochondrial energy metabolism (Wikipedia). Cardiolipin biosynthesis occurs mainly in the mitochondria, but there also exists an alternative synthesis route for CDP-diacylglycerol that takes place in the endoplasmic reticulum. This second route may supplement this pathway. All membrane-localized enzymes are coloured dark green in the image. First, dihydroxyacetone phosphate (or glycerone phosphate) from glycolysis is used by the cytosolic enzyme glycerol-3-phosphate dehydrogenase [NAD(+)] to synthesize sn-glycerol 3-phosphate. Second, the mitochondrial outer membrane enzyme glycerol-3-phosphate acyltransferase esterifies an acyl-group to the sn-1 position of sn-glycerol 3-phosphate to form 1-acyl-sn-glycerol 3-phosphate (lysophosphatidic acid or LPA). Third, the enzyme 1-acyl-sn-glycerol-3-phosphate acyltransferase converts LPA into phosphatidic acid (PA or 1,2-diacyl-sn-glycerol 3-phosphate) by esterifying an acyl-group to the sn-2 position of the glycerol backbone. PA is then transferred to the inner mitochondrial membrane to continue cardiolipin synthesis. Fourth, magnesium-dependent phosphatidate cytidylyltransferase catalyzes the conversion of PA into CDP-diacylglycerol. Fifth, CDP-diacylglycerol--glycerol-3-phosphate 3-phosphatidyltransferase synthesizes phosphatidylglycerophosphate (PGP). Sixth, phosphatidylglycerophosphatase and protein-tyrosine phosphatase dephosphorylates PGP to form phosphatidylglycerol (PG). Last, cardiolipin synthase catalyzes the synthesis of cardiolipin by transferring a phosphatidyl group from a second CDP-diacylglycerol to PG. It requires a divalent metal cation cofactor.

Reactions among these elements
1. Dihydroxyacetone phosphate + NADH => Glycerol 3-phosphate + NAD; catalyst: Glycerol-3-phosphate dehydrogenase [NAD(+)], cytoplasmic (GPD1)
2. LysoPA(16:0/0:0) => PA(16:0/16:0); catalyst: Phosphatidate cytidylyltransferase 2
3. Cytidine triphosphate + PA(16:0/16:0) => Pyrophosphate + CDP-DG(16:0/16:0); catalyst: Phosphatidate cytidylyltransferase 2 (CDS2)
4. CDP-DG(16:0/16:0) => PGP(16:0/16:0); catalyst: CDP-diacylglycerol--glycerol-3-phosphate 3-phosphatidyltransferase, mitochondrial (PGS1)
5. PGP(16:0/16:0) => PG(16:0/16:0); catalyst: Phosphatidylglycerophosphatase and protein-tyrosine phosphatase 1 (PTPMT1)
6. PGP(16:0/16:0) + Water => PG(16:0/16:0) + Phosphate; catalyst: Phosphatidylglycerophosphatase and protein-tyrosine phosphatase 1 (PTPMT1)
7. CDP-DG(16:0/16:0) + Glycerol 3-phosphate => PGP(16:0/16:0) + Cytidine monophosphate; catalyst: CDP-diacylglycerol--glycerol-3-phosphate 3-phosphatidyltransferase, mitochondrial (PGS1)

Proteins
Glycerol-3-phosphate dehydrogenase [NAD(+)], cytoplasmic (GPD1, P21695); 1-Acyl-sn-glycerol-3-phosphate acyltransferase epsilon (AGPAT5, Q9NUQ2); Phosphatidate cytidylyltransferase 2 (CDS2, O95674); CDP-diacylglycerol--glycerol-3-phosphate 3-phosphatidyltransferase, mitochondrial (PGS1, Q32NB8); Phosphatidylglycerophosphatase and protein-tyrosine phosphatase 1 (PTPMT1, Q8WUK0); Cardiolipin synthase (CRLS1, Q9UJA2); Glycerol-3-phosphate acyltransferase

Genes in the diagram
GPAM

Metabolites
CDP-DG(16:0/16:0); Coenzyme A; Cytidine monophosphate; Cytidine triphosphate; Dihydroxyacetone phosphate; Glycerol 3-phosphate; Hydrogen Ion; LysoPA(16:0/0:0); NAD; NADH; PA(16:0/16:0); PG(16:0/16:0); PGP(16:0/16:0); Phosphate; Pyrophosphate; Water

References
PMID 16678169, PMID 21173190, PMID 22409430, PMID 18238778, PMID 24549054, PMID 7772607, PMID 14702039, PMID 17974005